One subsystem of AGORA2 Staphylococcus aureus subsp aureus 21333, a genome-scale metabolic model of Staphylococcus aureus subsp aureus 21333, version 2.01: 5 reactions and 7 genes.

reaction | equation | compartment | EC | gene rule | PMID
Acetoacetyl Coenzyme A:Acetate Coa-Transferase | Acetoacetate + ATP + CoA -> Acetoacetyl-CoA + AMP + Diphosphate | cytosol | 6.2.1.16 | unknown gene and (SA21333_RS12505 or SA21333_RS10375 or SA21333_RS14710) | -
2-Oxobutanoate formate lyase | 2-Oxobutanoate + CoA -> Formate + Propanoyl-CoA | cytosol | 2.3.1.54 | SA21333_RS14515 | -
Phosphate acetyltransferase | phosphate + Propanoyl-CoA -> CoA + Propanoyl phosphate | cytosol | 2.3.1.8 | SA21333_RS10310 | -
Propionate kinase | ADP + Propanoyl phosphate <-> ATP + Propionate | cytosol | 2.7.2.1 | SA21333_RS05405 | -
Acetate Coenzyme A Ligase (ADP-Forming) | ATP + CoA + Propionate -> ADP + phosphate + Propanoyl-CoA | cytosol | 6.2.1.13 | SA21333_RS05520 and unknown gene | -

Genes: SA21333_RS12505, SA21333_RS10375, SA21333_RS14710, SA21333_RS05520, SA21333_RS14515, SA21333_RS05405, SA21333_RS10310

Subsystem: Propanoate metabolism